AGORA2 Salmonella enterica subsp enterica serovar Typhimurium str UK 1: Unassigned
Organism: Salmonella enterica subsp enterica serovar Typhimurium str UK 1
6 reactions and 20 genes.

1. Oxaloacetate Decarboxylase (OAADC), EC 1.1.1.38, 1.1.1.40, 4.1.1.-, 4.1.1.3
   H+ + Oxaloacetate -> CO2 + Pyruvate  (cytosol)
   Genes: (STMUK_RS16920 or STMUK_RS03885 or STMUK_RS00285) or (STMUK_RS16915 or STMUK_RS00280 or STMUK_RS03890) or (STMUK_RS00275 or STMUK_RS03895 or STMUK_RS16910)

2. Propanoate:CoA ligase (AMP-forming) irreversible (r0318i)
   ATP + H+ + Propionate -> Propinol adenylate + Diphosphate  (cytosol)
   Genes: WP_000083882.1 or STMUK_RS21535

3. Propinol Adenylate:Coa Ligase (AMP-Forming) Ec:6.2.1.17 Ec:6.2.1.1 (r0220)
   Propinol adenylate + CoA <-> AMP + H+ + Propanoyl-CoA  (cytosol)
   Genes: STMUK_RS21535 or WP_000083882.1

4. ATP:(R)-Glycerate 3-Phosphotransferase Ec:2.7.1.31 (r0339)
   ATP + D-glycerate -> 3-Phospho-D-glycerate + ADP + H+  (cytosol)
   Genes: (STMUK_RS14935 or WP_000706479.1 or WP_001520562.1 or WP_000706331.1 or STMUK_RS12800 or STMUK_RS02670) or (STMUK_RS12515 or STMUK_RS07210)

5. Isocitrate:NADP+ Oxidoreductase (Decarboxylating) Ec:1.1.1.42 (r0422)
   Isocitrate + NADP+ <-> oxalatosuccinate(3-) + H+ + NADPH  (cytosol)
   Genes: STMUK_RS06120

6. Oxalosuccinate:NADP+ Oxidoreductase (Decarboxylating) Ec:1.1.1.42 (r0082)
   oxalatosuccinate(3-) + H+ -> 2-Oxoglutarate + CO2  (cytosol)
   Genes: STMUK_RS06120

Genes: STMUK_RS16920, STMUK_RS03885, STMUK_RS00285, STMUK_RS16915, STMUK_RS00280, STMUK_RS03890, STMUK_RS00275, STMUK_RS03895, STMUK_RS16910, STMUK_RS06120, STMUK_RS21535, WP_000083882.1, STMUK_RS14935, WP_000706479.1, WP_001520562.1, WP_000706331.1, STMUK_RS12800, STMUK_RS02670, STMUK_RS12515, STMUK_RS07210